One subsystem of Eubacterium_SEED_model (itsamit/BovineGut), a genome-scale metabolic model of an organism or community that the file does not name: 3 reactions and 2 genes.
The model file names no subsystems; reactions are grouped by the subsystem or pathway that their identifiers have in BiGG, VMH, KEGG or MetaCyc, so a group may be only a fragment of its pathway.

- NAD + 4-Hydroxy-5-phenyltetrahydro-1,3-oxazin-2-one <-> NADH + H+ + 5-Phenyl-1,3-oxazinane-2,4-dione in the cytosol_0. 4-hydroxy-5-phenyltetrahydro-1,3-oxazin-2-one:NAD+ oxidoreductase (EC 1.1.1.1), encoded by fig|6666666.1032887.peg.3597 or fig|6666666.1032887.peg.578.
- NADH + H+ + Aldophosphamide <-> NAD + Alcophosphamide in the cytosol_0. alcophosphamide:NAD+ oxidoreductase (EC 1.1.1.1), encoded by fig|6666666.1032887.peg.578 or fig|6666666.1032887.peg.3597.
- NAD + 2-Phenyl-1,3-propanediol monocarbamate <-> NADH + H+ + 3-Carbamoyl-2-phenylpropionaldehyde in the cytosol_0. 2-phenyl-1,3-propanediol monocarbamate:NAD+ oxidoreductase (EC 1.1.1.1), encoded by fig|6666666.1032887.peg.578 or fig|6666666.1032887.peg.3597.

Genes: fig|6666666.1032887.peg.3597, fig|6666666.1032887.peg.578

Subsystem: Drug metabolism - cytochrome P450